Glyoxylate and dicarboxylate metabolism in Romboutsia nov ERR1022466
Subsystem of AGORA2 Romboutsia nov ERR1022466, a genome-scale metabolic model of Romboutsia nov ERR1022466, version 2.01. It holds 7 reactions and 5 genes.

1. Glycolate oxidase, EC 1.1.3.15
   glycolate + O2 -> glyoxylate + Hydrogen peroxide  (cytosol)
   Genes: ERR1022466.contigs.RAST.CDS.1863 and unknown gene

2. Glyoxylate Oxidase
   glyoxylate + H2O + NAD+ -> 2 H+ + NADH + oxalate(2-)  (cytosol)
   Genes: ERR1022466.contigs.RAST.CDS.1023

3. Glycolate oxidase, EC 1.1.3.15
   glycolate + Ubiquinone-8 -> glyoxylate + Ubiquinol-8  (cytosol)
   Genes: ERR1022466.contigs.RAST.CDS.1863 and unknown genes

4. Glycolate oxidase, EC 1.1.3.15
   glycolate + Menaquinone 8 -> glyoxylate + Menaquinol 8  (cytosol)
   Genes: ERR1022466.contigs.RAST.CDS.1863 and unknown genes

5. Glycolate oxidase, EC 1.1.3.15
   2-Demethylmenaquinone 8 + glycolate -> 2-Demethylmenaquinol 8 + glyoxylate  (cytosol)
   Genes: unknown gene and ERR1022466.contigs.RAST.CDS.1863 and unknown gene

6. lacaldehyde reductase (S-propane-1,2-diol forming), EC 1.1.1.77
   H+ + (S)-lactaldehyde + NADH <-> (S)-propane-1,2-diol + NAD+  (cytosol)
   Genes: ERR1022466.contigs.RAST.CDS.2750

7. L(+)-tartrate dehydratase, EC 4.2.1.32
   L-tartrate -> H2O + Oxaloacetate  (cytosol)
   Genes: ERR1022466.contigs.RAST.CDS.237 or ERR1022466.contigs.RAST.CDS.236

Genes: ERR1022466.contigs.RAST.CDS.1023, ERR1022466.contigs.RAST.CDS.1863, ERR1022466.contigs.RAST.CDS.2750, ERR1022466.contigs.RAST.CDS.237, ERR1022466.contigs.RAST.CDS.236